Biosynthesis of cofactors - Corynebacterium freiburgense (part 2 of 2)
KEGG pathway cfg01240
Organism: Corynebacterium freiburgense (Prokaryotes > Bacteria > Actinomycetota > Corynebacterium)
Projected from a reference pathway through KEGG orthologs, so not all of it need apply to this organism.

[De novo pyrimidine biosynthesis, glutamine (+ PRPP) => UMP (module M00051, partly present)]
Step 5: Orotate + 5-Phospho-alpha-D-ribose 1-diphosphate => Orotidine 5'-phosphate. Orotidine 5'-phosphate + Diphosphate <=> Orotate + 5-Phospho-alpha-D-ribose 1-diphosphate (R01870, EC 2.4.2.10). Catalysed by orotate phosphoribosyltransferase: pyrE (CFREI_12535).
Step 6: Orotidine 5'-phosphate => UMP. Orotidine 5'-phosphate <=> UMP + CO2 (R00965, EC 4.1.1.23). Catalysed by orotidine-5'-phosphate decarboxylase: CFREI_07475.

[Menaquinone biosynthesis, chorismate (+ polyprenyl-PP) => menaquinol (module M00116, partly present)]
Step 1: Chorismate <=> Isochorismate. Reaction R01717. No gene is listed for this step.
Step 2: Isochorismate => 2-Succinyl-5-enolpyruvyl-6-hydroxy-3-cyclohexene-1-carboxylate. Isochorismate + 2-Oxoglutarate <=> 2-Succinyl-5-enolpyruvyl-6-hydroxy-3-cyclohexene-1-carboxylate + CO2 (R08165, EC 2.2.1.9). Catalysed by 2-succinyl-5-enolpyruvyl-6-hydroxy-3-cyclohexene-1-carboxylate synthase: menD (CFREI_01455).
Step 3: 2-Succinyl-5-enolpyruvyl-6-hydroxy-3-cyclohexene-1-carboxylate => (1R,6R)-6-Hydroxy-2-succinylcyclohexa-2,4-diene-1-carboxylate. Reaction R08166. No gene is listed for this step.
Step 4: (1R,6R)-6-Hydroxy-2-succinylcyclohexa-2,4-diene-1-carboxylate => 2-Succinylbenzoate. 2-Succinylbenzoate + H2O <=> (1R,6R)-6-Hydroxy-2-succinylcyclohexa-2,4-diene-1-carboxylate (R04031, EC 4.2.1.113). Catalysed by o-succinylbenzoate synthase: catB (CFREI_01395).
Step 5: 2-Succinylbenzoate => 2-Succinylbenzoyl-CoA. ATP + 2-Succinylbenzoate + CoA <=> AMP + Diphosphate + 2-Succinylbenzoyl-CoA (R04030, EC 6.2.1.26). Catalysed by o-succinylbenzoate---CoA ligase: menE (CFREI_01385).
Step 6: 2-Succinylbenzoyl-CoA => 1,4-Dihydroxy-2-naphthoyl-CoA. 2-Succinylbenzoyl-CoA <=> 1,4-Dihydroxy-2-naphthoyl-CoA + H2O (R07263, EC 4.1.3.36). Catalysed by naphthoate synthase: menB (CFREI_01390).
Step 7: 1,4-Dihydroxy-2-naphthoyl-CoA => 1,4-Dihydroxy-2-naphthoate. Reaction R07262. No gene is listed for this step.
Step 8: 1,4-Dihydroxy-2-naphthoate + all-trans-Polyprenyl diphosphate => Demethylmenaquinol. all-trans-Polyprenyl diphosphate + 1,4-Dihydroxy-2-naphthoate <=> Demethylmenaquinol + Diphosphate + CO2 (R10757, EC 2.5.1.74). Catalysed by 1,4-dihydroxy-2-naphthoate polyprenyltransferase: menA (CFREI_01365).
Step 9: Demethylmenaquinol => Menaquinol. Demethylmenaquinol + S-Adenosyl-L-methionine <=> Menaquinol + S-Adenosyl-L-homocysteine (R09736, EC 2.1.1.163). Catalysed by demethylmenaquinone methyltransferase / 2-methoxy-6-polyprenyl-1,4-benzoquinol methylase: ubiE1 (CFREI_01470).

[Thiamine biosynthesis, prokaryotes, AIR (+ DXP/glycine) => TMP/TPP (module M00895, partly present)]
Step 1: Sulfur-carrier protein => Adenylyl-[sulfur-carrier protein]. Reaction R07459. No gene is listed for this step.
Step 2: Adenylyl-[sulfur-carrier protein] => Thiocarboxy-[sulfur-carrier protein]. Reaction R07461. No gene is listed for this step.
Step 3: New starting compound: Glycine => Iminoglycine. Glycine + Oxygen <=> Iminoglycine + Hydrogen peroxide (R07463, EC 1.4.3.19). Catalysed by glycine oxidase: thiO (CFREI_12435).
Step 4: 1-Deoxy-D-xylulose 5-phosphate + Iminoglycine + Thiocarboxy-[sulfur-carrier protein] => 2-[(2R,5Z)-2-Carboxy-4-methylthiazol-5(2H)-ylidene]ethyl phosphate. 1-Deoxy-D-xylulose 5-phosphate + Iminoglycine + Thiocarboxy-[sulfur-carrier protein] <=> 2-[(2R,5Z)-2-Carboxy-4-methylthiazol-5(2H)-ylidene]ethyl phosphate + Sulfur-carrier protein + 2 H2O (R10247, EC 2.8.1.10). Catalysed by thiazole synthase: thiG (CFREI_12425).
Step 5: 2-[(2R,5Z)-2-Carboxy-4-methylthiazol-5(2H)-ylidene]ethyl phosphate => 2-(2-Carboxy-4-methylthiazol-5-yl)ethyl phosphate. Reaction R09977. No gene is listed for this step.
Step 6: New starting compound: Aminoimidazole ribotide => 4-Amino-2-methyl-5-(phosphooxymethyl)pyrimidine. Aminoimidazole ribotide + S-Adenosyl-L-methionine <=> 4-Amino-2-methyl-5-(phosphooxymethyl)pyrimidine + 5'-Deoxyadenosine + L-Methionine + Formate + CO (R03472, EC 4.1.99.17). Catalysed by phosphomethylpyrimidine synthase: thiC (CFREI_12375).
Step 7: 4-Amino-2-methyl-5-(phosphooxymethyl)pyrimidine => 4-Amino-5-hydroxymethyl-2-methylpyrimidine diphosphate. ATP + 4-Amino-2-methyl-5-(phosphooxymethyl)pyrimidine <=> ADP + 4-Amino-5-hydroxymethyl-2-methylpyrimidine diphosphate (R04509, EC 2.7.4.7). Catalysed by hydroxymethylpyrimidine/phosphomethylpyrimidine kinase: thiD (CFREI_06180).
Step 8: 4-Amino-5-hydroxymethyl-2-methylpyrimidine diphosphate + 2-(2-Carboxy-4-methylthiazol-5-yl)ethyl phosphate => Thiamin monophosphate. 4-Amino-5-hydroxymethyl-2-methylpyrimidine diphosphate + 2-(2-Carboxy-4-methylthiazol-5-yl)ethyl phosphate <=> Thiamin monophosphate + Diphosphate + CO2 (R10712, EC 2.5.1.3). Catalysed by thiamine-phosphate pyrophosphorylase: thiE (CFREI_12440).
Step 9: Thiamin monophosphate => Thiamin diphosphate. ATP + Thiamin monophosphate <=> ADP + Thiamin diphosphate (R00617, EC 2.7.4.16). Catalysed by thiamine-monophosphate kinase: thiL (CFREI_05925).

[Molybdenum cofactor biosynthesis, GTP => molybdenum cofactor (module M00880, partly present)]
Step 1: GTP => (8S)-3',8-Cyclo-7,8-dihydroguanosine 5'-triphosphate. GTP + S-Adenosyl-L-methionine + Reduced acceptor <=> (8S)-3',8-Cyclo-7,8-dihydroguanosine 5'-triphosphate + 5'-Deoxyadenosine + L-Methionine + Acceptor (R09394, EC 4.1.99.22). Catalysed by GTP 3',8-cyclase: moaA (CFREI_05340).
Step 2: (8S)-3',8-Cyclo-7,8-dihydroguanosine 5'-triphosphate => Precursor Z. (8S)-3',8-Cyclo-7,8-dihydroguanosine 5'-triphosphate + H2O <=> Precursor Z + Diphosphate (R11372, EC 4.6.1.17). Catalysed by cyclic pyranopterin monophosphate synthase: moaC2 (CFREI_05320).
Step 3: Precursor Z => Molybdopterin. Precursor Z + 2 Thiocarboxy-[sulfur-carrier protein] <=> Molybdopterin + 2 Sulfur-carrier protein (R09395, EC 2.8.1.12). Catalysed by molybdopterin synthase catalytic subunit: moaE1 (CFREI_05330).
Step 4: Molybdopterin => Adenylated molybdopterin. Reaction R09726. No gene is listed for this step.
Step 5: Adenylated molybdopterin => Molybdoenzyme molybdenum cofactor. Adenylated molybdopterin + Molybdate <=> Molybdoenzyme molybdenum cofactor + AMP + H2O (R09735, EC 2.10.1.1). Catalysed by molybdopterin molybdotransferase: moeA1 (CFREI_03970), moeA2 (CFREI_05325).

[Pyrimidine ribonucleotide biosynthesis, UMP => UDP/UTP,CDP/CTP (module M00052, partly present)]
Step 1: UMP <=> UDP. ATP + UMP <=> ADP + UDP (R00158, EC 2.7.4.22). Catalysed by uridylate kinase: pyrH (CFREI_08710).
Step 2: UDP <=> UTP. ATP + UDP <=> ADP + UTP (R00156, EC 2.7.4.6). Catalysed by nucleoside-diphosphate kinase: ndk.
Step 3: UTP => CTP. Reaction R00571 or R00573. No gene is listed for this step.
Step 4: CTP <=> CDP. ATP + CDP <=> ADP + CTP (R00570, EC 2.7.4.6). Catalysed by nucleoside-diphosphate kinase: ndk.

[C1-unit interconversion, prokaryotes (module M00140, partly present)]
Step 1: Tetrahydrofolate => 5,10-Methylenetetrahydrofolate. 5,10-Methylenetetrahydrofolate + Glycine + H2O <=> Tetrahydrofolate + L-Serine (R00945, EC 2.1.2.1). Catalysed by glycine hydroxymethyltransferase: glyA1 (CFREI_04480).
Step 2: 5,10-Methylenetetrahydrofolate <=> 5,10-Methenyltetrahydrofolate. 5,10-Methylenetetrahydrofolate + NADP+ <=> 5,10-Methenyltetrahydrofolate + NADPH (R01220, EC 1.5.1.5). Catalysed by methylenetetrahydrofolate dehydrogenase (NADP+) / methenyltetrahydrofolate cyclohydrolase: folD (CFREI_02425).
Step 3: 5,10-Methenyltetrahydrofolate <=> 10-Formyltetrahydrofolate. 5,10-Methenyltetrahydrofolate + H2O <=> 10-Formyltetrahydrofolate + H+ (R01655, EC 3.5.4.9). Catalysed by methylenetetrahydrofolate dehydrogenase (NADP+) / methenyltetrahydrofolate cyclohydrolase: folD.
Step 4: 10-Formyltetrahydrofolate => Tetrahydrofolate. Reaction R00943. No gene is listed for this step.

[Pantothenate biosynthesis, valine/L-aspartate => pantothenate (module M00119, partly present)]
Step 1: L-Valine <=> 3-Methyl-2-oxobutanoic acid. L-Valine + 2-Oxoglutarate <=> 3-Methyl-2-oxobutanoic acid + L-Glutamate (R01214, EC 2.6.1.42). Catalysed by branched-chain amino acid aminotransferase: ilvE (CFREI_09610).
Step 2: 3-Methyl-2-oxobutanoic acid => 2-Dehydropantoate. Reaction R01226. No gene is listed for this step.
Step 3: 2-Dehydropantoate => (R)-Pantoate. (R)-Pantoate + NADP+ <=> 2-Dehydropantoate + NADPH + H+ (R02472, EC 1.1.1.169). Catalysed by 2-dehydropantoate 2-reductase: panE (CFREI_04700).
Step 4: New starting compound: L-Aspartate => beta-Alanine. Reaction R00489. No gene is listed for this step.
Step 5: (R)-Pantoate + beta-Alanine => Pantothenate. ATP + (R)-Pantoate + beta-Alanine <=> AMP + Diphosphate + Pantothenate (R02473, EC 6.3.2.1). Catalysed by pantoate--beta-alanine ligase: panC (CFREI_12130).

[Biotin biosynthesis, pimeloyl-ACP/CoA => biotin (module M00123, partly present)]
Step 1: Pimeloyl-[acyl-carrier protein] => 8-Amino-7-oxononanoate. Reaction R10124. No gene is listed for this step.
Step 2: New starting compound: Pimeloyl-CoA => 8-Amino-7-oxononanoate. Reaction R03210. No gene is listed for this step.
Step 3: 8-Amino-7-oxononanoate => 7,8-Diaminononanoate. S-Adenosyl-L-methionine + 8-Amino-7-oxononanoate <=> S-Adenosyl-4-methylthio-2-oxobutanoate + 7,8-Diaminononanoate (R03231, EC 2.6.1.62). Catalysed by adenosylmethionine---8-amino-7-oxononanoate aminotransferase: bioA (CFREI_06335).
Step 4: 7,8-Diaminononanoate => Dethiobiotin. ATP + 7,8-Diaminononanoate + CO2 <=> ADP + Orthophosphate + Dethiobiotin (R03182, EC 6.3.3.3). Catalysed by dethiobiotin synthetase: bioD (CFREI_06340).
Step 5: Dethiobiotin => Biotin. Dethiobiotin + Sulfur donor + 2 S-Adenosyl-L-methionine + 2 e- + 2 H+ <=> Biotin + 2 L-Methionine + 2 5'-Deoxyadenosine (R01078, EC 2.8.1.6). Catalysed by biotin synthase: bioB (CFREI_09120).

[Further reactions]
Cobalt-sirohydrochlorin => Cobalt-factor III. Cobalt-sirohydrochlorin + S-Adenosyl-L-methionine <=> Cobalt-factor III + S-Adenosyl-L-homocysteine (R05808, EC 2.1.1.151). Catalysed by precorrin-2 C20-methyltransferase / precorrin-3B C17-methyltransferase: cobJ.
Cobalt-precorrin 4 => Cobalt-precorrin 5A. Cobalt-precorrin 4 + S-Adenosyl-L-methionine <=> Cobalt-precorrin 5A + S-Adenosyl-L-homocysteine (R05810, EC 2.1.1.271). Catalysed by precorrin-4/cobalt-precorrin-4 C11-methyltransferase: cobM.
Cobalt-precorrin 6 => Cobalt-dihydro-precorrin 6. Cobalt-precorrin 6 + NADH + H+ <=> Cobalt-dihydro-precorrin 6 + NAD+ (R05812, EC 1.3.1.106). Catalysed by precorrin-6A/cobalt-precorrin-6A reductase: cobK.
Cobalt-dihydro-precorrin 6 => Cobalt-precorrin 7. Cobalt-dihydro-precorrin 6 + S-Adenosyl-L-methionine <=> Cobalt-precorrin 7 + S-Adenosyl-L-homocysteine + CO2 (R07774, EC 2.1.1.196). Catalysed by precorrin-6B C5,15-methyltransferase / cobalt-precorrin-6B C5,C15-methyltransferase: cobL.
Cobalt-precorrin 7 => Cobalt-precorrin 8. Cobalt-precorrin 7 + S-Adenosyl-L-methionine <=> Cobalt-precorrin 8 + S-Adenosyl-L-homocysteine (R07775, EC 2.1.1.289). Catalysed by precorrin-6B C5,15-methyltransferase / cobalt-precorrin-6B C5,C15-methyltransferase: cobL.
Cobalt-precorrin 8 <=> Cobyrinate (R05814, EC 5.4.99.60). Catalysed by precorrin-8X/cobalt-precorrin-8 methylmutase: cobH.
Cobyrinate => Cob(II)yrinate a,c diamide. Cobyrinate + 2 L-Glutamine + 2 ATP + 2 H2O <=> Cob(II)yrinate a,c diamide + 2 L-Glutamate + 2 ADP + 2 Orthophosphate (R05815, EC 6.3.5.11). Catalysed by cobyrinic acid a,c-diamide synthase: cobB1.
3-Ketoglutaryl-[acp] methyl ester => 3-Hydroxyglutaryl-[acp] methyl ester. 3-Ketoglutaryl-[acp] methyl ester + NADPH + H+ <=> 3-Hydroxyglutaryl-[acp] methyl ester + NADP+ (R10116, EC 1.1.1.100). Catalysed by 3-oxoacyl-[acyl-carrier protein] reductase: ycdF (CFREI_01775), fabG1 (CFREI_06910), fabG3 (CFREI_09240).
3-Ketopimeloyl-[acp] methyl ester => 3-Hydroxypimeloyl-[acp] methyl ester. 3-Ketopimeloyl-[acp] methyl ester + NADPH + H+ <=> 3-Hydroxypimeloyl-[acp] methyl ester + NADP+ (R10120, EC 1.1.1.100). Catalysed by 3-oxoacyl-[acyl-carrier protein] reductase: ycdF, fabG1, fabG3.
2-Methoxy-6-all-trans-polyprenyl-1,4-benzoquinol => 5-Methoxy-2-methyl-3-(all-trans-polyprenyl)benzene-1,4-diol. S-Adenosyl-L-methionine + 2-Methoxy-6-all-trans-polyprenyl-1,4-benzoquinol <=> S-Adenosyl-L-homocysteine + 5-Methoxy-2-methyl-3-(all-trans-polyprenyl)benzene-1,4-diol (R09737, EC 2.1.1.201). Catalysed by demethylmenaquinone methyltransferase / 2-methoxy-6-polyprenyl-1,4-benzoquinol methylase: ubiE1.
Nicotinate D-ribonucleotide => Deamino-NAD+. ATP + Nicotinate D-ribonucleotide <=> Diphosphate + Deamino-NAD+ (R03005, EC 2.7.7.18). Catalysed by nicotinate-nucleotide adenylyltransferase: nadD (CFREI_10545).
Deamino-NAD+ => NAD+. ATP + Deamino-NAD+ + Ammonia <=> AMP + Diphosphate + NAD+ (R00189, EC 6.3.1.5). Catalysed by NAD+ synthase: nadE (CFREI_11320).
D-Fructose 6-phosphate => D-Mannose 6-phosphate. D-Mannose 6-phosphate <=> D-Fructose 6-phosphate (R00772, EC 5.3.1.8). Catalysed by mannose-6-phosphate isomerase: manA (CFREI_03025).
D-Mannose 1-phosphate => GDP-mannose. GTP + D-Mannose 1-phosphate <=> Diphosphate + GDP-mannose (R00885, EC 2.7.7.13). Catalysed by mannose-1-phosphate guanylyltransferase: hddC (CFREI_02995).
D-Glucose 1-phosphate => UDP-glucose. UTP + D-Glucose 1-phosphate <=> Diphosphate + UDP-glucose (R00289, EC 2.7.7.9). Catalysed by UTP--glucose-1-phosphate uridylyltransferase: gtaB (CFREI_03965).
UDP-glucose => UDP-glucuronate. UDP-glucose + H2O + 2 NAD+ <=> UDP-glucuronate + 2 NADH + 2 H+ (R00286, EC 1.1.1.22). Catalysed by UDPglucose 6-dehydrogenase: tuaD (CFREI_08900).
2-Oxo-3-hydroxy-4-phosphobutanoate <=> O-Phospho-4-hydroxy-L-threonine. O-Phospho-4-hydroxy-L-threonine + 2-Oxoglutarate <=> 2-Oxo-3-hydroxy-4-phosphobutanoate + L-Glutamate (R05085, EC 2.6.1.52). Catalysed by phosphoserine aminotransferase: serC (CFREI_03625).
8-Amino-7-(carboxyamino)nonanoate => Dethiobiotin. 8-Amino-7-(carboxyamino)nonanoate + ATP <=> Dethiobiotin + ADP + Orthophosphate (R12934, EC 6.3.3.3). Catalysed by dethiobiotin synthetase: bioD.
Fe-coproporphyrin III => Heme. Fe-coproporphyrin III + 2 S-Adenosyl-L-methionine <=> Heme + 2 CO2 + 2 5'-Deoxyadenosine + 2 L-Methionine (R12002, EC 1.3.98.6). Catalysed by AdoMet-dependent heme synthase: albA1 (CFREI_10725).
D-Ribose 5-phosphate + D-Glyceraldehyde 3-phosphate + L-Glutamine => Pyridoxal phosphate. D-Ribose 5-phosphate + D-Glyceraldehyde 3-phosphate + L-Glutamine <=> Pyridoxal phosphate + L-Glutamate + 3 H2O + Orthophosphate (R10089, EC 4.3.3.6). Catalysed by pyridoxal 5'-phosphate synthase pdxS subunit: pdxS (CFREI_07735); pyridoxal 5'-phosphate synthase pdxT subunit: pdxT (CFREI_07715).
Chorismate => 4-Amino-4-deoxychorismate. Chorismate + L-Glutamine <=> 4-Amino-4-deoxychorismate + L-Glutamate (R01716, EC 2.6.1.85). Catalysed by para-aminobenzoate synthetase: pabB (CFREI_03570).
4-Amino-4-deoxychorismate => 4-Aminobenzoate. 4-Amino-4-deoxychorismate <=> 4-Aminobenzoate + Pyruvate (R05553, EC 4.1.3.38). Catalysed by 4-amino-4-deoxychorismate lyase: dat (CFREI_11675).
Heme => Heme O. Heme + H2O + trans,trans-Farnesyl diphosphate <=> Heme O + Diphosphate (R07411, EC 2.5.1.141). Catalysed by heme o synthase: ctaB (CFREI_07130).
Heme O => Heme A. Heme O + H2O + 2 Acceptor <=> Heme A + 2 Reduced acceptor (R07412, EC 1.17.99.9). Catalysed by heme a synthase: ctaA2 (CFREI_07120).
GTP => 7,8-Dihydroneopterin 3'-triphosphate. GTP + H2O <=> 7,8-Dihydroneopterin 3'-triphosphate + Formate (R00424, EC 3.5.4.16). Catalysed by GTP cyclohydrolase IA: folE.
4-Methyl-5-(2-phosphooxyethyl)thiazole + 4-Amino-5-hydroxymethyl-2-methylpyrimidine diphosphate => Thiamin monophosphate. 4-Amino-5-hydroxymethyl-2-methylpyrimidine diphosphate + 4-Methyl-5-(2-phosphooxyethyl)thiazole <=> Diphosphate + Thiamin monophosphate (R03223, EC 2.5.1.3). Catalysed by thiamine-phosphate pyrophosphorylase: thiE.
NAD+ => NADP+. ATP + NAD+ <=> ADP + NADP+ (R00104, EC 2.7.1.23). Catalysed by NAD+ kinase: ppnK (CFREI_06275).
Dihydrofolate <=> Folate. Dihydrofolate + NAD+ <=> Folate + NADH + H+ (R02235, EC 1.5.1.3). Catalysed by dihydrofolate reductase: folA.
Folate => Tetrahydrofolate. Tetrahydrofolate + 2 NAD+ <=> Folate + 2 NADH + 2 H+ (R00937, EC 1.5.1.3). Catalysed by dihydrofolate reductase: folA.
Tetrahydrofolate <=> THF-L-glutamate. ATP + Tetrahydrofolate + L-Glutamate <=> ADP + Orthophosphate + THF-L-glutamate (R00942, EC 6.3.2.17). Catalysed by dihydrofolate synthase / folylpolyglutamate synthase: fgs.
Folate => Tetrahydrofolate. Tetrahydrofolate + 2 NADP+ <=> Folate + 2 NADPH + 2 H+ (R00940, EC 1.5.1.3). Catalysed by dihydrofolate reductase: folA.
Dihydrofolate <=> Folate. Dihydrofolate + NADP+ <=> Folate + NADPH + H+ (R02236, EC 1.5.1.3). Catalysed by dihydrofolate reductase: folA.
4-Amino-5-hydroxymethyl-2-methylpyrimidine => 4-Amino-2-methyl-5-(phosphooxymethyl)pyrimidine. ATP + 4-Amino-5-hydroxymethyl-2-methylpyrimidine <=> ADP + 4-Amino-2-methyl-5-(phosphooxymethyl)pyrimidine (R03471, EC 2.7.1.49). Catalysed by hydroxymethylpyrimidine/phosphomethylpyrimidine kinase: thiD.
Enzyme N6-(dihydrolipoyl)lysine <=> Enzyme N6-(lipoyl)lysine. Enzyme N6-(dihydrolipoyl)lysine + NAD+ <=> Enzyme N6-(lipoyl)lysine + NADH + H+ (R07618, EC 1.8.1.4). Catalysed by dihydrolipoyl dehydrogenase: lpd (CFREI_01015).
L-Methionine => S-Adenosyl-L-methionine. Orthophosphate + Diphosphate + S-Adenosyl-L-methionine <=> ATP + L-Methionine + H2O (R00177, EC 2.5.1.6). Catalysed by S-adenosylmethionine synthetase: metK (CFREI_07450).
Nicotinamide => Nicotinate. Nicotinamide + H2O <=> Nicotinate + Ammonia (R01268, EC 3.5.1.19). Catalysed by nicotinamidase/pyrazinamidase: CFREI_11075.
Nicotinate => Nicotinate D-ribonucleotide. Nicotinate D-ribonucleotide + Diphosphate + ADP + Orthophosphate <=> Nicotinate + 5-Phospho-alpha-D-ribose 1-diphosphate + ATP + H2O + H+ (R01724, EC 6.3.4.21). Catalysed by nicotinate phosphoribosyltransferase: pncB1 (CFREI_11235).
Cob(I)alamin => Cobamide coenzyme. ATP + Cob(I)alamin <=> Triphosphate + Cobamide coenzyme (R01492, EC 2.5.1.17). Catalysed by cob(I)alamin adenosyltransferase: CFREI_11425; cob(I)alamin adenosyltransferase: cobO.
L-Cysteine => [Enzyme]-S-sulfanylcysteine. [Enzyme]-cysteine + L-Cysteine <=> [Enzyme]-S-sulfanylcysteine + L-Alanine (R07460, EC 2.8.1.7). Catalysed by cysteine desulfurase: iscS (CFREI_05490).
Reduced FMN => Dimethylbenzimidazole. Reduced FMN + Oxygen <=> Dimethylbenzimidazole + D-Erythrose 4-phosphate + H2O (R09083, EC 1.13.11.79). Catalysed by 5,6-dimethylbenzimidazole synthase: bluB (CFREI_11750).
7,8-Dihydrobiopterin => Tetrahydrobiopterin. Tetrahydrobiopterin + NADP+ <=> 7,8-Dihydrobiopterin + NADPH + H+ (R11765, EC 1.5.1.3). Catalysed by dihydrofolate reductase: folA.
THF-polyglutamate <=> THF-polyglutamate. ATP + THF-polyglutamate(n) + L-Glutamate <=> ADP + Orthophosphate + THF-polyglutamate(n+1) (R04241, EC 6.3.2.17). Catalysed by dihydrofolate synthase / folylpolyglutamate synthase: fgs.

[Modules complete in this genome]
Tetrahydrofolate biosynthesis, GTP => THF (M00126)
Adenine ribonucleotide biosynthesis, IMP => ADP,ATP (M00049)
Coenzyme A biosynthesis, pantothenate => CoA (M00120)
Cobalamin biosynthesis, cobyrinate a,c-diamide => cobalamin (M00122)
Lipoic acid biosynthesis, plants and bacteria, octanoyl-ACP => dihydrolipoyl-E2/H (M00881)
Heme biosynthesis, bacteria, glutamyl-tRNA => coproporphyrin III => heme (M00926)
Pyridoxal phosphate biosynthesis, R5P + glyceraldehyde-3P + glutamine => pyridoxal-P (M00916)
